One carbon pool by folate in Sphingomonas psychrotolerans
Subsystem of 1327635.0 (lanl/friendlyNets), a genome-scale metabolic model of Sphingomonas psychrotolerans. It holds 8 reactions and 11 genes.
The model file names no subsystems; reactions are grouped by the subsystem or pathway that their identifiers have in BiGG, VMH, KEGG or MetaCyc, so a group may be only a fragment of its pathway.

1. 5-methyltetrahydrofolate:NADP+ oxidoreductase, EC 1.5.1.20
   5-Methyltetrahydrofolate + NADP <-> 5-10-Methylenetetrahydrofolate + NADPH + H+  (cytosol)
   Genes: WP_199560064.1 or WP_100283305.1

2. 5,10-methylenetetrahydrofolate:NADP+ oxidoreductase, EC 1.5.1.5
   NADP + 5-10-Methylenetetrahydrofolate <-> 5-10-Methenyltetrahydrofolate + NADPH  (cytosol)
   Genes: WP_100283044.1 or WP_199560117.1

3. 5,10-Methenyltetrahydrofolate 5-hydrolase(decyclizing), EC 3.5.4.9
   H2O + 5-10-Methenyltetrahydrofolate <-> H+ + 10-Formyltetrahydrofolate  (cytosol)
   Genes: WP_100283044.1 or WP_199560117.1

4. rxn03005, EC 2.1.2.2
   N-Formyl-GAR + 2 H+ + Tetrahydrofolate <-> GAR + H2O + 5-10-Methenyltetrahydrofolate  (cytosol)
   Genes: WP_100281230.1

5. S-Aminomethyldihydrolipoylprotein:(6S)-tetrahydrofolate aminomethyltransferase (ammonia-forming), EC 2.1.2.10
   H2O + 5-10-Methenyltetrahydrofolate <-> H+ + 5-Formyltetrahydrofolate  (cytosol)
   Genes: WP_100283007.1

6. 5-Formyltetrahydrofolate cyclo-ligase (ADP-forming), EC 6.3.3.2
   5-Formyltetrahydrofolate + ATP -> ADP + Phosphate + 5-10-Methenyltetrahydrofolate  (cytosol)
   Genes: WP_199560212.1

7. 5,6,7,8-Tetrahydrofolate:NADP+ oxidoreductase, EC 1.5.1.3
   NADP + Tetrahydrofolate <-> NADPH + H+ + Dihydrofolate  (cytosol)
   Genes: WP_100282297.1 or WP_233503659.1 or WP_100282553.1 or WP_100280557.1

8. Dihydrofolate:NADP+ oxidoreductase, EC 1.5.1.3
   Dihydrofolate + NADP <-> Folate + NADPH + H+  (cytosol)
   Genes: WP_100282297.1 or WP_233503659.1 or WP_100282553.1 or WP_100280557.1

Genes: WP_199560064.1, WP_100283305.1, WP_100283044.1, WP_199560117.1, WP_199560212.1, WP_100281230.1, WP_100283007.1, WP_100282297.1, WP_233503659.1, WP_100282553.1, WP_100280557.1